One subsystem of AGORA2 Serratia sp FGI94, a genome-scale metabolic model of Serratia sp FGI94, version 2.01: 189 reactions and 36 genes (part 1 of 2).

reaction | equation | compartment | EC | gene rule | PMID
14-methyl-hexa-decanoyl-ACP[acyl-carrier-protein] transferase | 14-methyl-hexa-decanoyl-ACP + CoA <=> acyl carrier protein + fa12coa,Anteiso-C17:0 CoA Anteisoheptadecanoyl-CoA | cytosol | 2.3.1.180 | Serratia_sp_FGI94__.RAST.CDS.1799 or Serratia_sp_FGI94__.RAST.CDS.3748 or Serratia_sp_FGI94__.RAST.CDS.2218 | -
2-methylbutanoyl-CoA[acyl-carrier-protein] transferase | 2-methylbutanoyl-CoA(4-) + acyl carrier protein <=> 2-methylbutanoyl-ACP,2-methylbutyryl-ACP + CoA | cytosol | 2.3.1.180 | Serratia_sp_FGI94__.RAST.CDS.2218 or Serratia_sp_FGI94__.RAST.CDS.1799 or Serratia_sp_FGI94__.RAST.CDS.3748 | -
12-methyl-tetra-decanoyl-ACP[acyl-carrier-protein] transferase | 12-methyl-tetra-decanoyl-ACP + CoA <=> acyl carrier protein + fa4coa,Anteiso-C15:0 CoA Anteisopentadecanoyl-CoA | cytosol | 2.3.1.180 | Serratia_sp_FGI94__.RAST.CDS.2218 or Serratia_sp_FGI94__.RAST.CDS.1799 or Serratia_sp_FGI94__.RAST.CDS.3748 | -
2-methylpropionyl-CoA[acyl-carrier-protein] transferase | acyl carrier protein + isobutyryl-CoA(4-) <=> 2-methylpropionyl-ACP,isobutyryl-ACP + CoA | cytosol | 2.3.1.180 | Serratia_sp_FGI94__.RAST.CDS.3748 or Serratia_sp_FGI94__.RAST.CDS.1799 or Serratia_sp_FGI94__.RAST.CDS.2218 | -
14-methyl-pentadecanoyl-ACP[acyl-carrier-protein] transferase | 14-methyl-pentadecanoyl-ACP + CoA <=> acyl carrier protein + fa6coa,Iso-C16:0 CoA Isohexadecanoyl-CoA | cytosol | 2.3.1.180 | Serratia_sp_FGI94__.RAST.CDS.2218 or Serratia_sp_FGI94__.RAST.CDS.3748 or Serratia_sp_FGI94__.RAST.CDS.1799 | -
15-methyl-hexa-decanoyl-ACP[acyl-carrier-protein] transferase | 15-methyl-hexa-decanoyl-ACP + CoA <=> acyl carrier protein + fa11coa, Iso-C17:0 CoA Isoheptadecanoyl-CoA | cytosol | 2.3.1.180 | Serratia_sp_FGI94__.RAST.CDS.1799 or Serratia_sp_FGI94__.RAST.CDS.3748 or Serratia_sp_FGI94__.RAST.CDS.2218 | -
13-methyl-tetra-decanoyl-ACP[acyl-carrier-protein] transferase | 13-methyl-tetra-decanoyl-ACP + CoA <=> acyl carrier protein + fa3coa,Iso-C15:0 CoA Isopentadecanoyl-CoA | cytosol | 2.3.1.180 | Serratia_sp_FGI94__.RAST.CDS.2218 or Serratia_sp_FGI94__.RAST.CDS.1799 or Serratia_sp_FGI94__.RAST.CDS.3748 | -
12-methyl-tridecanoyl-ACP[acyl-carrier-protein] transferase | 12-methyl-tridecanoyl-ACP + CoA <=> acyl carrier protein + fa1coa,Iso-C14:0 CoA Isotetradecanoyl-CoA | cytosol | 2.3.1.180 | Serratia_sp_FGI94__.RAST.CDS.3748 or Serratia_sp_FGI94__.RAST.CDS.1799 or Serratia_sp_FGI94__.RAST.CDS.2218 | -
3-methylbutanoyl-CoA[acyl-carrier-protein] transferase | acyl carrier protein + Isovaleryl-CoA <=> 3-methylbutanoyl-ACP,isovaleryl-ACP + CoA | cytosol | 2.3.1.180 | Serratia_sp_FGI94__.RAST.CDS.2218 or Serratia_sp_FGI94__.RAST.CDS.1799 or Serratia_sp_FGI94__.RAST.CDS.3748 | -
hexadecanoyl-ACP[acyl-carrier-protein] transferase | CoA + Palmitoyl-ACP (n-C16:0ACP) <=> acyl carrier protein + Palmitoyl-CoA (n-C16:0CoA) | cytosol | 2.3.1.180 | Serratia_sp_FGI94__.RAST.CDS.2218 or Serratia_sp_FGI94__.RAST.CDS.1799 or Serratia_sp_FGI94__.RAST.CDS.3748 | -
stearyl-ACP[acyl-carrier-protein] transferase | CoA + Octadecanoyl-ACP (n-C18:0ACP) <=> acyl carrier protein + Stearoyl-CoA (n-C18:0CoA) | cytosol | 2.3.1.180 | Serratia_sp_FGI94__.RAST.CDS.3748 or Serratia_sp_FGI94__.RAST.CDS.1799 or Serratia_sp_FGI94__.RAST.CDS.2218 | -
tetradecanoyl-ACP[acyl-carrier-protein] transferase | CoA + Myristoyl-ACP (n-C14:0ACP) <=> acyl carrier protein + Tetradecanoyl-CoA (n-C14:0CoA) | cytosol | 2.3.1.180 | Serratia_sp_FGI94__.RAST.CDS.2218 or Serratia_sp_FGI94__.RAST.CDS.3748 or Serratia_sp_FGI94__.RAST.CDS.1799 | -
myristoyl-1-acylglycerol-3-phosphate O-acyltransferase | 1-tetradecanoyl-sn-glycerol 3-phosphate + Tetradecanoyl-CoA (n-C14:0CoA) => CoA + 1,2-ditetradecanoyl-sn-glycerol 3-phosphate | cytosol | 2.3.1.51 | Serratia_sp_FGI94__.RAST.CDS.4011 or Serratia_sp_FGI94__.RAST.CDS.1678 | -
CDP-diacylglycerol synthetase (n-C14:0) | CTP + H+ + 1,2-ditetradecanoyl-sn-glycerol 3-phosphate => CDP-1,2-ditetradecanoylglycerol + Diphosphate | cytosol | 2.7.7.41 | Serratia_sp_FGI94__.RAST.CDS.3535 or Serratia_sp_FGI94__.RAST.CDS.1679 | -
CDP-Diacylglycerol pyrophostatase (n-C14:0) | CDP-1,2-ditetradecanoylglycerol + H2O => CMP + 2 H+ + 1,2-ditetradecanoyl-sn-glycerol 3-phosphate | cytosol | 3.6.1.26 | Serratia_sp_FGI94__.RAST.CDS.4432 | -
Phosphatidylglycerol synthase (n-C14:0) | CDP-1,2-ditetradecanoylglycerol + Glycerol 3-phosphate => CMP + H+ + Phosphatidylglycerophosphate (ditetradecanoyl, n-C14:0) | cytosol | 2.7.8.5 | Serratia_sp_FGI94__.RAST.CDS.1677 or Serratia_sp_FGI94__.RAST.CDS.1745 | -
phosphatidylglycerol phosphate phosphatase (n-C14:0) | H2O + Phosphatidylglycerophosphate (ditetradecanoyl, n-C14:0) => Phosphatidylglycerol (ditetradecanoyl, n-C14:0) + phosphate | cytosol | 3.1.3.27 | Serratia_sp_FGI94__.RAST.CDS.964 or Serratia_sp_FGI94__.RAST.CDS.2389 | -
myristoyl-cardiolipin synthase | 2 Phosphatidylglycerol (ditetradecanoyl, n-C14:0) <=> cardiolipin (tetratetradecanoyl, n-C14:0) + Glycerol | cytosol | 2.7.8.- | Serratia_sp_FGI94__.RAST.CDS.2428 | -
palmitoyl-cardiolipin synthase | 2 Phosphatidylglycerol (dihexadecanoyl, n-C16:0) <=> cardiolipin (tetrahexadecanoyl, n-C16:0) + Glycerol | cytosol | 2.7.8.- | Serratia_sp_FGI94__.RAST.CDS.2428 | -
stearoyl-cardiolipin synthase | 2 Phosphatidylglycerol (dioctadecanoyl, n-C18:0) <=> cardiolipin (tetraoctadecanoyl, n-C18:0) + Glycerol | cytosol | 2.7.8.- | Serratia_sp_FGI94__.RAST.CDS.2428 | -
anteisopentadecanoyl-cardiolipin synthase | 2 Phosphatidylglycerol (12-methyl-tetradecanoyl, anteiso-C15) <=> cardiolipin (12-methyl-tetradecanoyl, anteiso-C15) + Glycerol | cytosol | 2.7.8.- | Serratia_sp_FGI94__.RAST.CDS.2428 | -
anteisoheptadecanoyl-cardiolipin synthase | 2 Phosphatidylglycerol (14-methyl-hexadecanoyl, anteiso-C17) <=> cardiolipin (14-methyl-hexadecanoyl, anteiso-C17) + Glycerol | cytosol | 2.7.8.- | Serratia_sp_FGI94__.RAST.CDS.2428 | -
isotetradecanoyl-cardiolipin synthase | 2 Phosphatidylglycerol (12-methyltridecanoyl, iso-C14) <=> cardiolipin (12-methyl-tridecanoyl, iso-C14) + Glycerol | cytosol | 2.7.8.- | Serratia_sp_FGI94__.RAST.CDS.2428 | -
isopentadecanoyl-cardiolipin synthase | 2 Phosphatidylglycerol (13-methyltetradecanoyl, iso-C15) <=> cardiolipin (13-methyl-tetradecanoyl, iso-C15) + Glycerol | cytosol | 2.7.8.- | Serratia_sp_FGI94__.RAST.CDS.2428 | -
isohexadecanoyl-cardiolipin synthase | 2 Phosphatidylglycerol (14-methylpentadecanoyl, iso-C16) <=> cardiolipin (14-methyl-pentadecanoyl, iso-C16) + Glycerol | cytosol | 2.7.8.- | Serratia_sp_FGI94__.RAST.CDS.2428 | -
isoheptadecanoyl-cardiolipin synthase | 2 Phosphatidylglycerol (15-methyl-hexadecanoyl, iso-C17) <=> cardiolipin (15-methyl-hexadecanoyl, iso-C17) + Glycerol | cytosol | 2.7.8.- | Serratia_sp_FGI94__.RAST.CDS.2428 | -
Glycerol Kinase | ATP + Glycerol => ADP + Glycerol 3-phosphate + H+ | cytosol | 2.7.1.30 | Serratia_sp_FGI94__.RAST.CDS.4482 | -
glycerol-3-phosphate acyltransferase (C12:0) | Dodecanoyl-ACP (n-C12:0ACP) + Glycerol 3-phosphate => 1-acyl-sn-glycerol 3-phosphate(2-) + acyl carrier protein | cytosol | 2.3.1.15 | Serratia_sp_FGI94__.RAST.CDS.4222 or (Serratia_sp_FGI94__.RAST.CDS.1797 and Serratia_sp_FGI94__.RAST.CDS.4042) | -
1-tetradecanoyl-sn-glycerol 3-phosphate O-acyltransferase (n-C12:0) | 1-acyl-sn-glycerol 3-phosphate(2-) + Dodecanoyl-ACP (n-C12:0ACP) => acyl carrier protein + 1,2-didodecanoyl-sn-glycerol 3-phosphate | cytosol | 2.3.1.51 | Serratia_sp_FGI94__.RAST.CDS.4011 or Serratia_sp_FGI94__.RAST.CDS.1678 | -
CDP-diacylglycerol synthetase (n-C12:0) | CTP + H+ + 1,2-didodecanoyl-sn-glycerol 3-phosphate => CDP-1,2-didodecanoylglycerol + Diphosphate | cytosol | 2.7.7.41 | Serratia_sp_FGI94__.RAST.CDS.3535 or Serratia_sp_FGI94__.RAST.CDS.1679 | -
CDP-Diacylglycerol pyrophostatase (n-C12:0) | CDP-1,2-didodecanoylglycerol + H2O => CMP + 2 H+ + 1,2-didodecanoyl-sn-glycerol 3-phosphate | cytosol | 3.6.1.26 | Serratia_sp_FGI94__.RAST.CDS.4432 | -
Phosphatidylglycerol synthase (n-C12:0) | CDP-1,2-didodecanoylglycerol + Glycerol 3-phosphate => CMP + H+ + Phosphatidylglycerophosphate (didodecanoyl, n-C12:0) | cytosol | 2.7.8.5 | Serratia_sp_FGI94__.RAST.CDS.1745 or Serratia_sp_FGI94__.RAST.CDS.1677 | -
phosphatidylglycerol phosphate phosphatase (n-C14:0) | H2O + Phosphatidylglycerophosphate (didodecanoyl, n-C12:0) => Phosphatidylglycerol (didodecanoyl, n-C12:0) + phosphate | cytosol | 3.1.3.27 | Serratia_sp_FGI94__.RAST.CDS.964 or Serratia_sp_FGI94__.RAST.CDS.2389 | -
Phosphatidylserine syntase (n-C12:0) | CDP-1,2-didodecanoylglycerol + L-serine => CMP + H+ + phosphatidylserine (didodecanoyl, n-C12:0) | cytosol | 2.7.8.8 | Serratia_sp_FGI94__.RAST.CDS.3502 | -
Phosphatidylserine decarboxylase (n-C12:0) | H+ + phosphatidylserine (didodecanoyl, n-C12:0) => CO2 + phosphatidylethanolamine (didodecanoyl, n-C12:0) | cytosol | 4.1.1.65 | Serratia_sp_FGI94__.RAST.CDS.304 | -
Lysophospholipase L1 (2-acylglycerophosphotidate, n-C12:0) | 1-acyl-sn-glycerol 3-phosphate(2-) + H2O => laurate + Glycerol 3-phosphate + H+ | cytosol | 3.1.1.5 | Serratia_sp_FGI94__.RAST.CDS.160 | -
glycerol-3-phosphate acyltransferase (C14:0) | Glycerol 3-phosphate + Myristoyl-ACP (n-C14:0ACP) => 1-tetradecanoyl-sn-glycerol 3-phosphate + acyl carrier protein | cytosol | 2.3.1.15 | Serratia_sp_FGI94__.RAST.CDS.4222 or (Serratia_sp_FGI94__.RAST.CDS.4042 and Serratia_sp_FGI94__.RAST.CDS.1797) | -
1-tetradecanoyl-sn-glycerol 3-phosphate O-acyltransferase (n-C14:0) | 1-tetradecanoyl-sn-glycerol 3-phosphate + Myristoyl-ACP (n-C14:0ACP) => acyl carrier protein + 1,2-ditetradecanoyl-sn-glycerol 3-phosphate | cytosol | 2.3.1.51 | Serratia_sp_FGI94__.RAST.CDS.4011 or Serratia_sp_FGI94__.RAST.CDS.1678 | -
Lysophospholipase L1 (2-acylglycerophosphotidate, n-C14:0) | 1-tetradecanoyl-sn-glycerol 3-phosphate + H2O => Glycerol 3-phosphate + H+ + tetradecanoate (n-C14:0) | cytosol | 3.1.1.5 | Serratia_sp_FGI94__.RAST.CDS.160 | -
glycerol-3-phosphate acyltransferase (C14:1) | Glycerol 3-phosphate + cis-tetradec-7-enoyl-[acyl-carrier protein] (n-C14:1) => 1-tetradec-7-enoyl-sn-glycerol 3-phosphate + acyl carrier protein | cytosol | 2.3.1.15 | Serratia_sp_FGI94__.RAST.CDS.4222 or (Serratia_sp_FGI94__.RAST.CDS.1797 and Serratia_sp_FGI94__.RAST.CDS.4042) | -
1-tetradec-7-enoyl-sn-glycerol 3-phosphate O-acyltransferase (n-C14:1) | 1-tetradec-7-enoyl-sn-glycerol 3-phosphate + cis-tetradec-7-enoyl-[acyl-carrier protein] (n-C14:1) => acyl carrier protein + 1,2-ditetradec-7-enoyl-sn-glycerol 3-phosphate | cytosol | 2.3.1.51 | Serratia_sp_FGI94__.RAST.CDS.4011 or Serratia_sp_FGI94__.RAST.CDS.1678 | -
CDP-diacylglycerol synthetase (n-C14:1) | CTP + H+ + 1,2-ditetradec-7-enoyl-sn-glycerol 3-phosphate => CDP-1,2-ditetradec-7-enoylglycerol + Diphosphate | cytosol | 2.7.7.41 | Serratia_sp_FGI94__.RAST.CDS.3535 or Serratia_sp_FGI94__.RAST.CDS.1679 | -
CDP-Diacylglycerol pyrophostatase (n-C14:1) | CDP-1,2-ditetradec-7-enoylglycerol + H2O => CMP + 2 H+ + 1,2-ditetradec-7-enoyl-sn-glycerol 3-phosphate | cytosol | 3.6.1.26 | Serratia_sp_FGI94__.RAST.CDS.4432 | -
Phosphatidylglycerol synthase (n-C14:1) | CDP-1,2-ditetradec-7-enoylglycerol + Glycerol 3-phosphate => CMP + H+ + Phosphatidylglycerophosphate (ditetradec-7-enoyl, n-C14:1) | cytosol | 2.7.8.5 | Serratia_sp_FGI94__.RAST.CDS.1745 or Serratia_sp_FGI94__.RAST.CDS.1677 | -
phosphatidylglycerol phosphate phosphatase (n-C14:1) | H2O + Phosphatidylglycerophosphate (ditetradec-7-enoyl, n-C14:1) => Phosphatidylglycerol (ditetradec-7-enoyl, n-C14:1) + phosphate | cytosol | 3.1.3.27 | Serratia_sp_FGI94__.RAST.CDS.964 or Serratia_sp_FGI94__.RAST.CDS.2389 | -
Phosphatidylserine syntase (n-C14:1) | CDP-1,2-ditetradec-7-enoylglycerol + L-serine => CMP + H+ + phosphatidylserine (ditetradec-7-enoyl, n-C14:1) | cytosol | 2.7.8.8 | Serratia_sp_FGI94__.RAST.CDS.3502 | -
Phosphatidylserine decarboxylase (n-C14:1) | H+ + phosphatidylserine (ditetradec-7-enoyl, n-C14:1) => CO2 + phosphatidylethanolamine (ditetradec-7-enoyl, n-C14:1) | cytosol | 4.1.1.65 | Serratia_sp_FGI94__.RAST.CDS.304 | -
Lysophospholipase L1 (2-acylglycerophosphotidate, n-C14:1) | 1-tetradec-7-enoyl-sn-glycerol 3-phosphate + H2O => Glycerol 3-phosphate + H+ + tetradecenoate (n-C14:1) | cytosol | 3.1.1.5 | Serratia_sp_FGI94__.RAST.CDS.160 | -
glycerol-3-phosphate acyltransferase (C16:0) | Glycerol 3-phosphate + Palmitoyl-ACP (n-C16:0ACP) => 1-hexadecanoyl-sn-glycerol 3-phosphate + acyl carrier protein | cytosol | 2.3.1.15 | Serratia_sp_FGI94__.RAST.CDS.4222 or (Serratia_sp_FGI94__.RAST.CDS.1797 and Serratia_sp_FGI94__.RAST.CDS.4042) | -
palmitoyl-1-acylglycerol-3-phosphate O-acyltransferase | 1-hexadecanoyl-sn-glycerol 3-phosphate + Palmitoyl-CoA (n-C16:0CoA) => CoA + 1,2-dihexadecanoyl-sn-glycerol 3-phosphate | cytosol | 2.3.1.51 | Serratia_sp_FGI94__.RAST.CDS.1678 or Serratia_sp_FGI94__.RAST.CDS.4011 | -
CDP-diacylglycerol synthetase (n-C16:0) | CTP + H+ + 1,2-dihexadecanoyl-sn-glycerol 3-phosphate => CDP-1,2-dihexadecanoylglycerol + Diphosphate | cytosol | 2.7.7.41 | Serratia_sp_FGI94__.RAST.CDS.1679 or Serratia_sp_FGI94__.RAST.CDS.3535 | -
CDP-Diacylglycerol pyrophostatase (n-C16:0) | CDP-1,2-dihexadecanoylglycerol + H2O => CMP + 2 H+ + 1,2-dihexadecanoyl-sn-glycerol 3-phosphate | cytosol | 3.6.1.26 | Serratia_sp_FGI94__.RAST.CDS.4432 | -
Phosphatidylglycerol synthase (n-C16:0) | CDP-1,2-dihexadecanoylglycerol + Glycerol 3-phosphate => CMP + H+ + Phosphatidylglycerophosphate (dihexadecanoyl, n-C16:0) | cytosol | 2.7.8.5 | Serratia_sp_FGI94__.RAST.CDS.1677 or Serratia_sp_FGI94__.RAST.CDS.1745 | -
phosphatidylglycerol phosphate phosphatase (n-C16:0) | H2O + Phosphatidylglycerophosphate (dihexadecanoyl, n-C16:0) => Phosphatidylglycerol (dihexadecanoyl, n-C16:0) + phosphate | cytosol | 3.1.3.27 | Serratia_sp_FGI94__.RAST.CDS.964 or Serratia_sp_FGI94__.RAST.CDS.2389 | -
Phosphatidylserine syntase (n-C16:0) | CDP-1,2-dihexadecanoylglycerol + L-serine => CMP + H+ + phosphatidylserine (dihexadecanoyl, n-C16:0) | cytosol | 2.7.8.8 | Serratia_sp_FGI94__.RAST.CDS.3502 | -
Phosphatidylserine decarboxylase (n-C16:0) | H+ + phosphatidylserine (dihexadecanoyl, n-C16:0) => CO2 + phosphatidylethanolamine (dihexadecanoyl, n-C16:0) | cytosol | 4.1.1.65 | Serratia_sp_FGI94__.RAST.CDS.304 | -
1-hexadecanoyl-sn-glycerol 3-phosphate O-acyltransferase (n-C16:0) | 1-hexadecanoyl-sn-glycerol 3-phosphate + Palmitoyl-ACP (n-C16:0ACP) => acyl carrier protein + 1,2-dihexadecanoyl-sn-glycerol 3-phosphate | cytosol | 2.3.1.51 | Serratia_sp_FGI94__.RAST.CDS.4011 or Serratia_sp_FGI94__.RAST.CDS.1678 | -
Lysophospholipase L1 (2-acylglycerophosphotidate, n-C16:0) | 1-hexadecanoyl-sn-glycerol 3-phosphate + H2O => Glycerol 3-phosphate + H+ + Hexadecanoate (n-C16:0) | cytosol | 3.1.1.5 | Serratia_sp_FGI94__.RAST.CDS.160 | -
glycerol-3-phosphate acyltransferase (C16:1) | Glycerol 3-phosphate + cis-hexadec-9-enoyl-[acyl-carrier protein] (n-C16:1) => 1-hexadec-9-enoyl-sn-glycerol 3-phosphate + acyl carrier protein | cytosol | 2.3.1.15 | Serratia_sp_FGI94__.RAST.CDS.4222 or (Serratia_sp_FGI94__.RAST.CDS.1797 and Serratia_sp_FGI94__.RAST.CDS.4042) | -
1-hexadec-7-enoyl-sn-glycerol 3-phosphate O-acyltransferase (n-C16:1) | 1-hexadec-9-enoyl-sn-glycerol 3-phosphate + cis-hexadec-9-enoyl-[acyl-carrier protein] (n-C16:1) => acyl carrier protein + 1,2-dihexadec-9-enoyl-sn-glycerol 3-phosphate | cytosol | 2.3.1.51 | Serratia_sp_FGI94__.RAST.CDS.4011 or Serratia_sp_FGI94__.RAST.CDS.1678 | -
CDP-diacylglycerol synthetase (n-C16:1) | CTP + H+ + 1,2-dihexadec-9-enoyl-sn-glycerol 3-phosphate => CDP-1,2-dihexadec-9-enoylglycerol + Diphosphate | cytosol | 2.7.7.41 | Serratia_sp_FGI94__.RAST.CDS.3535 or Serratia_sp_FGI94__.RAST.CDS.1679 | -
CDP-Diacylglycerol pyrophostatase (n-C16:1) | CDP-1,2-dihexadec-9-enoylglycerol + H2O => CMP + 2 H+ + 1,2-dihexadec-9-enoyl-sn-glycerol 3-phosphate | cytosol | 3.6.1.26 | Serratia_sp_FGI94__.RAST.CDS.4432 | -
Phosphatidylglycerol synthase (n-C16:1) | CDP-1,2-dihexadec-9-enoylglycerol + Glycerol 3-phosphate => CMP + H+ + Phosphatidylglycerophosphate (dihexadec-9-enoyl, n-C16:1) | cytosol | 2.7.8.5 | Serratia_sp_FGI94__.RAST.CDS.1745 or Serratia_sp_FGI94__.RAST.CDS.1677 | -
phosphatidylglycerol phosphate phosphatase (n-C16:1) | H2O + Phosphatidylglycerophosphate (dihexadec-9-enoyl, n-C16:1) => Phosphatidylglycerol (dihexadec-9-enoyl, n-C16:1) + phosphate | cytosol | 3.1.3.27 | Serratia_sp_FGI94__.RAST.CDS.964 or Serratia_sp_FGI94__.RAST.CDS.2389 | -
Phosphatidylserine syntase (n-C16:1) | CDP-1,2-dihexadec-9-enoylglycerol + L-serine => CMP + H+ + phosphatidylserine (dihexadec-9-enoyl, n-C16:1) | cytosol | 2.7.8.8 | Serratia_sp_FGI94__.RAST.CDS.3502 | -
Phosphatidylserine decarboxylase (n-C16:1) | H+ + phosphatidylserine (dihexadec-9-enoyl, n-C16:1) => CO2 + phosphatidylethanolamine (dihexadec-9enoyl, n-C16:1) | cytosol | 4.1.1.65 | Serratia_sp_FGI94__.RAST.CDS.304 | -
Lysophospholipase L1 (2-acylglycerophosphotidate, n-C16:1) | 1-hexadec-9-enoyl-sn-glycerol 3-phosphate + H2O => Glycerol 3-phosphate + H+ + Hexadecenoate (n-C16:1) | cytosol | 3.1.1.5 | Serratia_sp_FGI94__.RAST.CDS.160 | -
glycerol-3-phosphate acyltransferase (C18:0) | Glycerol 3-phosphate + Octadecanoyl-ACP (n-C18:0ACP) => 1-octadecanoyl-sn-glycerol 3-phosphate + acyl carrier protein | cytosol | 2.3.1.15 | Serratia_sp_FGI94__.RAST.CDS.4222 or (Serratia_sp_FGI94__.RAST.CDS.1797 and Serratia_sp_FGI94__.RAST.CDS.4042) | -
stearoyl-1-acylglycerol-3-phosphate O-acyltransferase | 1-octadecanoyl-sn-glycerol 3-phosphate + Stearoyl-CoA (n-C18:0CoA) => CoA + 1,2-dioctadecanoyl-sn-glycerol 3-phosphate | cytosol | 2.3.1.51 | Serratia_sp_FGI94__.RAST.CDS.4011 or Serratia_sp_FGI94__.RAST.CDS.1678 | -
CDP-diacylglycerol synthetase (n-C18:0) | CTP + H+ + 1,2-dioctadecanoyl-sn-glycerol 3-phosphate => CDP-1,2-dioctadecanoylglycerol + Diphosphate | cytosol | 2.7.7.41 | Serratia_sp_FGI94__.RAST.CDS.3535 or Serratia_sp_FGI94__.RAST.CDS.1679 | -
CDP-Diacylglycerol pyrophostatase (n-C18:0) | CDP-1,2-dioctadecanoylglycerol + H2O => CMP + 2 H+ + 1,2-dioctadecanoyl-sn-glycerol 3-phosphate | cytosol | 3.6.1.26 | Serratia_sp_FGI94__.RAST.CDS.4432 | -
Phosphatidylglycerol synthase (n-C18:0) | CDP-1,2-dioctadecanoylglycerol + Glycerol 3-phosphate => CMP + H+ + Phosphatidylglycerophosphate (dioctadecanoyl, n-C18:0) | cytosol | 2.7.8.5 | Serratia_sp_FGI94__.RAST.CDS.1745 or Serratia_sp_FGI94__.RAST.CDS.1677 | -
phosphatidylglycerol phosphate phosphatase (n-C18:0) | H2O + Phosphatidylglycerophosphate (dioctadecanoyl, n-C18:0) => Phosphatidylglycerol (dioctadecanoyl, n-C18:0) + phosphate | cytosol | 3.1.3.27 | Serratia_sp_FGI94__.RAST.CDS.964 or Serratia_sp_FGI94__.RAST.CDS.2389 | -
Phosphatidylserine syntase (n-C18:0) | CDP-1,2-dioctadecanoylglycerol + L-serine => CMP + H+ + phosphatidylserine (dioctadecanoyl, n-C18:0) | cytosol | 2.7.8.8 | Serratia_sp_FGI94__.RAST.CDS.3502 | -
Phosphatidylserine decarboxylase (n-C18:0) | H+ + phosphatidylserine (dioctadecanoyl, n-C18:0) => CO2 + phosphatidylethanolamine (dioctadecanoyl, n-C18:0) | cytosol | 4.1.1.65 | Serratia_sp_FGI94__.RAST.CDS.304 | -
1-octadecanoyl-sn-glycerol 3-phosphate O-acyltransferase (n-C18:0) | 1-octadecanoyl-sn-glycerol 3-phosphate + Octadecanoyl-ACP (n-C18:0ACP) => acyl carrier protein + 1,2-dioctadecanoyl-sn-glycerol 3-phosphate | cytosol | 2.3.1.51 | Serratia_sp_FGI94__.RAST.CDS.4011 or Serratia_sp_FGI94__.RAST.CDS.1678 | -
Lysophospholipase L1 (2-acylglycerophosphotidate, n-C18:0) | 1-octadecanoyl-sn-glycerol 3-phosphate + H2O => Glycerol 3-phosphate + H+ + octadecanoate (n-C18:0) | cytosol | 3.1.1.5 | Serratia_sp_FGI94__.RAST.CDS.160 | -
glycerol-3-phosphate acyltransferase (C18:1) | Glycerol 3-phosphate + cis-octadec-11-enoyl-[acyl-carrier protein] (n-C18:1) => 1-octadec-11-enoyl-sn-glycerol 3-phosphate + acyl carrier protein | cytosol | 2.3.1.15 | Serratia_sp_FGI94__.RAST.CDS.4222 or (Serratia_sp_FGI94__.RAST.CDS.1797 and Serratia_sp_FGI94__.RAST.CDS.4042) | -
1-octadec-7-enoyl-sn-glycerol 3-phosphate O-acyltransferase (n-C18:1) | 1-octadec-11-enoyl-sn-glycerol 3-phosphate + cis-octadec-11-enoyl-[acyl-carrier protein] (n-C18:1) => acyl carrier protein + 1,2-dioctadec-11-enoyl-sn-glycerol 3-phosphate | cytosol | 2.3.1.51 | Serratia_sp_FGI94__.RAST.CDS.4011 or Serratia_sp_FGI94__.RAST.CDS.1678 | -
CDP-diacylglycerol synthetase (n-C18:1) | CTP + H+ + 1,2-dioctadec-11-enoyl-sn-glycerol 3-phosphate => CDP-1,2-dioctadec-11-enoylglycerol + Diphosphate | cytosol | 2.7.7.41 | Serratia_sp_FGI94__.RAST.CDS.3535 or Serratia_sp_FGI94__.RAST.CDS.1679 | -
CDP-Diacylglycerol pyrophostatase (n-C18:1) | CDP-1,2-dioctadec-11-enoylglycerol + H2O => CMP + 2 H+ + 1,2-dioctadec-11-enoyl-sn-glycerol 3-phosphate | cytosol | 3.6.1.26 | Serratia_sp_FGI94__.RAST.CDS.4432 | -
Phosphatidylglycerol synthase (n-C18:1) | CDP-1,2-dioctadec-11-enoylglycerol + Glycerol 3-phosphate => CMP + H+ + Phosphatidylglycerophosphate (dioctadec-11-enoyl, n-C18:1) | cytosol | 2.7.8.5 | Serratia_sp_FGI94__.RAST.CDS.1677 or Serratia_sp_FGI94__.RAST.CDS.1745 | -
phosphatidylglycerol phosphate phosphatase (n-C18:1) | H2O + Phosphatidylglycerophosphate (dioctadec-11-enoyl, n-C18:1) => Phosphatidylglycerol (dioctadec-11-enoyl, n-C18:1) + phosphate | cytosol | 3.1.3.27 | Serratia_sp_FGI94__.RAST.CDS.964 or Serratia_sp_FGI94__.RAST.CDS.2389 | -
Phosphatidylserine syntase (n-C18:1) | CDP-1,2-dioctadec-11-enoylglycerol + L-serine => CMP + H+ + phosphatidylserine (dioctadec-11-enoyl, n-C18:1) | cytosol | 2.7.8.8 | Serratia_sp_FGI94__.RAST.CDS.3502 | -
Phosphatidylserine decarboxylase (n-C18:1) | H+ + phosphatidylserine (dioctadec-11-enoyl, n-C18:1) => CO2 + phosphatidylethanolamine (dioctadec-11-enoyl, n-C18:1) | cytosol | 4.1.1.65 | Serratia_sp_FGI94__.RAST.CDS.304 | -
Lysophospholipase L1 (2-acylglycerophosphotidate, n-C18:1) | 1-octadec-11-enoyl-sn-glycerol 3-phosphate + H2O => Glycerol 3-phosphate + H+ + octadecenoate (n-C18:1) | cytosol | 3.1.1.5 | Serratia_sp_FGI94__.RAST.CDS.160 | -
anteisopentadecanoyl-glycerol-3-phosphate O-acyltransferase | fa4coa,Anteiso-C15:0 CoA Anteisopentadecanoyl-CoA + Glycerol 3-phosphate + H+ => 1-anteisopentadecanoyl-sn-glycerol 3-phosphate (12-methyl-tetradecanoyl, anteiso-C15) + CoA | cytosol | 2.3.1.15 | Serratia_sp_FGI94__.RAST.CDS.4222 or (Serratia_sp_FGI94__.RAST.CDS.4042 and Serratia_sp_FGI94__.RAST.CDS.1797) | -
anteisopentadecanoyl-1-acylglycerol-3-phosphate O-acyltransferase | 1-anteisopentadecanoyl-sn-glycerol 3-phosphate (12-methyl-tetradecanoyl, anteiso-C15) + fa4coa,Anteiso-C15:0 CoA Anteisopentadecanoyl-CoA => CoA + H+ + 1,2-dianteisopentadecanoyl-sn-glycerol 3-phosphate (12-methyl-tetradecanoyl, anteiso-C15) | cytosol | 2.3.1.51 | Serratia_sp_FGI94__.RAST.CDS.1678 or Serratia_sp_FGI94__.RAST.CDS.4011 | -
anteisopentadecanoyl-phosphatidate cytidylyltransferase | CTP + H+ + 1,2-dianteisopentadecanoyl-sn-glycerol 3-phosphate (12-methyl-tetradecanoyl, anteiso-C15) => CDP-1,2-dianteisopentadecanoylglycerol (12-methyl-tetradecanoyl, anteiso-C15) + Diphosphate | cytosol | 2.7.7.41 | Serratia_sp_FGI94__.RAST.CDS.1679 or Serratia_sp_FGI94__.RAST.CDS.3535 | -
anteisopentadecanoyl-CDPdiacylglycerolsn-glycerol-3-phosphate 3-phosphatidyltransferase | CDP-1,2-dianteisopentadecanoylglycerol (12-methyl-tetradecanoyl, anteiso-C15) + Glycerol 3-phosphate => CMP + H+ + Phosphatidylglycerophosphate (12-methyl-tetradecanoyl, anteiso-C15) | cytosol | 2.7.8.5 | Serratia_sp_FGI94__.RAST.CDS.1745 or Serratia_sp_FGI94__.RAST.CDS.1677 | -
anteisopentadecanoyl-Phosphatidylglycerophosphate phosphohydrolase | H2O + Phosphatidylglycerophosphate (12-methyl-tetradecanoyl, anteiso-C15) => Phosphatidylglycerol (12-methyl-tetradecanoyl, anteiso-C15) + phosphate | cytosol | 3.1.3.27 | Serratia_sp_FGI94__.RAST.CDS.964 or Serratia_sp_FGI94__.RAST.CDS.2389 | -
anteisopentadecanoyl-CDPdiacylglycerol-serine O-phosphatidyltransferase | CDP-1,2-dianteisopentadecanoylglycerol (12-methyl-tetradecanoyl, anteiso-C15) + L-serine => CMP + H+ + Phosphatidylserine (12-methyl-tetradecanoyl, anteiso-C15) | cytosol | 2.7.8.8 | Serratia_sp_FGI94__.RAST.CDS.3502 | -
anteisopentadecanoyl-phosphatidylserine decarboxylase | H+ + Phosphatidylserine (12-methyl-tetradecanoyl, anteiso-C15) => CO2 + Phosphatidylethanolamine (12-methyl-tetradecanoyl, anteiso-C15) | cytosol | 4.1.1.65 | Serratia_sp_FGI94__.RAST.CDS.304 | -
anteisoheptadecanoyl-glycerol-3-phosphate O-acyltransferase | fa12coa,Anteiso-C17:0 CoA Anteisoheptadecanoyl-CoA + Glycerol 3-phosphate => 1-anteisoheptadecanoyl-sn-glycerol 3-phosphate (14-methyl-hexadecanoyl, anteiso-C17) + CoA | cytosol | 2.3.1.15 | Serratia_sp_FGI94__.RAST.CDS.4222 or (Serratia_sp_FGI94__.RAST.CDS.1797 and Serratia_sp_FGI94__.RAST.CDS.4042) | -
anteisoheptadecanoyl-1-acylglycerol-3-phosphate O-acyltransferase | 1-anteisoheptadecanoyl-sn-glycerol 3-phosphate (14-methyl-hexadecanoyl, anteiso-C17) + fa12coa,Anteiso-C17:0 CoA Anteisoheptadecanoyl-CoA => CoA + 1,2-dianteisoheptadecanoyl-sn-glycerol 3-phosphate (14-methyl-hexadecanoyl, anteiso-C17) | cytosol | 2.3.1.51 | Serratia_sp_FGI94__.RAST.CDS.4011 or Serratia_sp_FGI94__.RAST.CDS.1678 | -

Subsystem: Glycerophospholipid metabolism